Path2Models BMID000000141744: Histidine metabolism
Organism: Desulfarculus baarsii (strain ATCC 33931 / DSM 2075 / VKM B-1802 / 2st14)
10 reactions and 15 genes.
The model assigns no subsystems; reactions are grouped by the KEGG pathway of their KEGG reaction, so a group may be only a fragment of its pathway. Arrows are two-way because the pipeline did not curate directions.

- ATP + 5-phosphoribosyl diphosphate <-> diphosphate(3-) + 1-(5-phospho-D-ribosyl)-ATP in the intracellular. 1-(5-phospho-D-ribosyl)-ATP:diphosphate phospho-alpha-D-ribosyl-transferase (EC 2.4.2.17), encoded by Deba_0091 or MetaCyc_GH2J_91_MONOMER.
- H(+) + diphosphate(3-) + 1-(5-phosphoribosyl)-5'-AMP <-> 1-(5-phospho-D-ribosyl)-ATP + H2O in the intracellular. Phosphoribosyl-ATP pyrophosphohydrolase (EC 3.6.1.31), encoded by MetaCyc_GH2J_90_MONOMER.
- 3-(imidazol-4-yl)-2-oxopropyl phosphate(2-) + L-glutamate <-> L-histidinol phosphate(1-) + 2-oxoglutarate in the intracellular. 5-Amino-2-oxopentanoate:2-oxoglutarate aminotransferase (EC 2.6.1.9), encoded by Deba_2712 or MetaCyc_GH2J_2752_MONOMER.
- L-histidinol(1+) + phosphate <-> L-histidinol phosphate(1-) + H2O in the intracellular. L-Histidinol-phosphate phosphohydrolase (EC 3.1.3.15), encoded by MetaCyc_GH2J_2126_MONOMER.
- 3-(imidazol-4-yl)-2-oxopropyl phosphate(2-) + H2O <-> D-erythro-1-(imidazol-4-yl)glycerol 3-phosphate(2-) in the intracellular. D-erythro-1-(Imidazol-4-yl)glycerol 3-phosphate hydro-lyase (EC 4.2.1.19), encoded by Deba_1426 or MetaCyc_GH2J_1453_MONOMER.
- H(+) + D-erythro-1-(imidazol-4-yl)glycerol 3-phosphate(2-) + 5-amino-1-(5-phospho-D-ribosyl)imidazole-4-carboxamide(2-) + L-glutamate <-> 5-[(5-phospho-1-deoxy-D-ribulos-1-ylimino)methylamino]-1-(5-phospho-D-ribosyl)imidazole-4-carboxamide + L-glutamine zwitterion in the intracellular. R04558 (EC 2.4.2.-, 4.1.3.-), encoded by Deba_1438 or Deba_1439 or MetaCyc_GH2J_1455_MONOMER.
- 1-(5-phospho-D-ribosyl)-5-[(5-phospho-D-ribosylamino)methylideneamino]imidazole-4-carboxamide(4-) <-> 5-[(5-phospho-1-deoxy-D-ribulos-1-ylimino)methylamino]-1-(5-phospho-D-ribosyl)imidazole-4-carboxamide in the intracellular. N-(5'-Phospho-D-ribosylformimino)-5-amino-1- (5''-phospho-D-ribosyl)-4-imidazolecarboxamide ketol-isomerase (EC 5.3.1.16), encoded by Deba_1428 or MetaCyc_GH2J_1455_MONOMER.
- 1-(5-phospho-D-ribosyl)-5-[(5-phospho-D-ribosylamino)methylideneamino]imidazole-4-carboxamide(4-) <-> 1-(5-phosphoribosyl)-5'-AMP + H2O in the intracellular. 1-(5-phospho-D-ribosyl)-AMP 1,6-hydrolase (EC 3.5.4.19), encoded by Deba_0090 or MetaCyc_GH2J_90_MONOMER.
- H2O + L-histidinal + NAD(+) <-> 2 H(+) + NADH(2-) + L-histidine zwitterion in the intracellular. L-histidinal:NAD+ oxidoreductase (EC 1.1.1.23), encoded by Deba_1224 or MetaCyc_GH2J_1247_MONOMER.
- H(+) + NADH(2-) + L-histidinal <-> L-histidinol(1+) + NAD(+) in the intracellular. L-Histidinol:NAD+ oxidoreductase (EC 1.1.1.23), encoded by Deba_1224 or MetaCyc_GH2J_1247_MONOMER.

Genes: Deba_0091, MetaCyc_GH2J_91_MONOMER, Deba_1224, MetaCyc_GH2J_1247_MONOMER, Deba_2712, MetaCyc_GH2J_2752_MONOMER, Deba_1426, MetaCyc_GH2J_1453_MONOMER, Deba_1428, MetaCyc_GH2J_1455_MONOMER, Deba_0090, MetaCyc_GH2J_90_MONOMER, Deba_1438, Deba_1439, MetaCyc_GH2J_2126_MONOMER